A KEGG organism pathway
Organism: Alteromonas mediterranea DE1 (Prokaryotes > Bacteria > other Gammaproteobacteria > Alteromonas) (part 1 of 2)
Derived from the reference map by orthology, which does not show that the pathway is active here.

## Reaction sequence 1
(1) L-Glutamate => L-Glutamyl-tRNA(Glu). tRNA(Glu) + L-Glutamate + ATP <=> L-Glutamyl-tRNA(Glu) + Diphosphate + AMP (R05578, EC 6.1.1.17). Catalysed by glutamyl-tRNA synthetase: amad1_07245.
(2) L-Glutamyl-tRNA(Glu) => (S)-4-Amino-5-oxopentanoate. L-Glutamyl-tRNA(Glu) + NADPH + H+ <=> (S)-4-Amino-5-oxopentanoate + tRNA(Glu) + NADP+ (R04109, EC 1.2.1.70). Catalysed by glutamyl-tRNA reductase: amad1_02890, amad1_07730.
(3) (S)-4-Amino-5-oxopentanoate => 5-Aminolevulinate. 5-Aminolevulinate <=> (S)-4-Amino-5-oxopentanoate (R02272, EC 5.4.3.8). Catalysed by glutamate-1-semialdehyde 2,1-aminomutase: amad1_02180.
(4) 5-Aminolevulinate => Porphobilinogen. 2 5-Aminolevulinate <=> Porphobilinogen + 2 H2O (R00036, EC 4.2.1.24). Catalysed by porphobilinogen synthase: amad1_02575.
(5) Porphobilinogen => Hydroxymethylbilane. 4 Porphobilinogen + H2O <=> Hydroxymethylbilane + 4 Ammonia (R00084, EC 2.5.1.61). Catalysed by hydroxymethylbilane synthase: hemC (amad1_00685).
(6) Hydroxymethylbilane => Uroporphyrinogen III. Hydroxymethylbilane <=> Uroporphyrinogen III + H2O (R03165, EC 4.2.1.75). Catalysed by uroporphyrinogen-III synthase: amad1_00680.
(7) Uroporphyrinogen III => Coproporphyrinogen III. Uroporphyrinogen III <=> Coproporphyrinogen III + 4 CO2 (R03197, EC 4.1.1.37). Catalysed by uroporphyrinogen decarboxylase: hemE (amad1_18825).
(8) Coproporphyrinogen III => Protoporphyrinogen IX. Coproporphyrinogen III + Oxygen <=> Protoporphyrinogen IX + 2 CO2 + 2 H2O (R03220, EC 1.3.3.3). Catalysed by coproporphyrinogen III oxidase: amad1_00135. Alternatively: Coproporphyrinogen III + 2 S-Adenosyl-L-methionine <=> Protoporphyrinogen IX + 2 CO2 + 2 L-Methionine + 2 5'-Deoxyadenosine (R06895, EC 1.3.98.3). Catalysed by oxygen-independent coproporphyrinogen III oxidase: amad1_11790.
(9) Protoporphyrinogen IX => Protoporphyrin. Protoporphyrinogen IX + 3 Acceptor <=> Protoporphyrin + 3 Reduced acceptor (R12605, EC 1.3.99.-). Catalysed by protoporphyrinogen IX oxidase: amad1_15875, amad1_16700.
(10) Protoporphyrin => Heme. Protoporphyrin + Fe2+ <=> Heme + 2 H+ (R00310, EC 4.98.1.1). Catalysed by protoporphyrin/coproporphyrin ferrochelatase: amad1_18760.

## Reaction sequence 2
(1) GTP => 2,5-Diamino-6-(5-phospho-D-ribosylamino)pyrimidin-4(3H)-one. GTP + 4 H2O <=> Formate + 2,5-Diamino-6-(5-phospho-D-ribosylamino)pyrimidin-4(3H)-one + 2 Orthophosphate (R00425, EC 3.5.4.25). Catalysed by GTP cyclohydrolase II: amad1_00935; 3,4-dihydroxy 2-butanone 4-phosphate synthase / GTP cyclohydrolase II: amad1_13345.
(2) 2,5-Diamino-6-(5-phospho-D-ribosylamino)pyrimidin-4(3H)-one => 5-Amino-6-(5'-phosphoribosylamino)uracil. 2,5-Diamino-6-(5-phospho-D-ribosylamino)pyrimidin-4(3H)-one + H2O <=> 5-Amino-6-(5'-phosphoribosylamino)uracil + Ammonia (R03459, EC 3.5.4.26). Catalysed by diaminohydroxyphosphoribosylaminopyrimidine deaminase / 5-amino-6-(5-phosphoribosylamino)uracil reductase: amad1_13355.
(3) 5-Amino-6-(5'-phosphoribosylamino)uracil => 5-Amino-6-(5'-phospho-D-ribitylamino)uracil. 5-Amino-6-(5'-phospho-D-ribitylamino)uracil + NADP+ <=> 5-Amino-6-(5'-phosphoribosylamino)uracil + NADPH + H+ (R03458, EC 1.1.1.193). Catalysed by diaminohydroxyphosphoribosylaminopyrimidine deaminase / 5-amino-6-(5-phosphoribosylamino)uracil reductase: amad1_13355.
(4) 5-Amino-6-(5'-phospho-D-ribitylamino)uracil => 5-Amino-6-(1-D-ribitylamino)uracil. 5-Amino-6-(5'-phospho-D-ribitylamino)uracil + H2O <=> 5-Amino-6-(1-D-ribitylamino)uracil + Orthophosphate (R07280, EC 3.1.3.104). Catalysed by FMN hydrolase / 5-amino-6-(5-phospho-D-ribitylamino)uracil phosphatase: amad1_00985.
(5) New starting compound: D-Ribulose 5-phosphate => L-3,4-Dihydroxybutan-2-one 4-phosphate. D-Ribulose 5-phosphate <=> L-3,4-Dihydroxybutan-2-one 4-phosphate + Formate (R07281, EC 4.1.99.12). Catalysed by 3,4-dihydroxy 2-butanone 4-phosphate synthase / GTP cyclohydrolase II: amad1_13345.
(6) 5-Amino-6-(1-D-ribitylamino)uracil + L-3,4-Dihydroxybutan-2-one 4-phosphate => 6,7-Dimethyl-8-(D-ribityl)lumazine. 5-Amino-6-(1-D-ribitylamino)uracil + L-3,4-Dihydroxybutan-2-one 4-phosphate <=> 6,7-Dimethyl-8-(D-ribityl)lumazine + 2 H2O + Orthophosphate (R04457, EC 2.5.1.78). Catalysed by 6,7-dimethyl-8-ribityllumazine synthase: ribH (amad1_13340).
(7) 6,7-Dimethyl-8-(D-ribityl)lumazine => Riboflavin. 2 6,7-Dimethyl-8-(D-ribityl)lumazine <=> Riboflavin + 5-Amino-6-(1-D-ribitylamino)uracil (R00066, EC 2.5.1.9). Catalysed by riboflavin synthase: amad1_13350.
(8) Riboflavin => FMN. ATP + Riboflavin <=> ADP + FMN (R00549, EC 2.7.1.26). Catalysed by riboflavin kinase / FMN adenylyltransferase: amad1_13570.
(9) FMN => FAD. ATP + FMN <=> Diphosphate + FAD (R00161, EC 2.7.7.2). Catalysed by riboflavin kinase / FMN adenylyltransferase: amad1_13570.

## Reaction sequence 3
(1) Chorismate <=> 4-Hydroxybenzoate. 4-Hydroxybenzoate + Pyruvate <=> Chorismate (R01302, EC 4.1.3.40). Catalysed by chorismate lyase: amad1_00335.
(2) 4-Hydroxybenzoate + all-trans-Polyprenyl diphosphate => 4-Hydroxy-3-polyprenylbenzoate. all-trans-Polyprenyl diphosphate + 4-Hydroxybenzoate <=> 4-Hydroxy-3-polyprenylbenzoate + Diphosphate (R05000, EC 2.5.1.39). Catalysed by 4-hydroxybenzoate polyprenyltransferase: amad1_00340.
(3) 4-Hydroxy-3-polyprenylbenzoate => 2-Polyprenylphenol. 2-Polyprenylphenol + CO2 <=> 4-Hydroxy-3-polyprenylbenzoate (R04985, EC 4.1.1.98). Catalysed by 4-hydroxy-3-polyprenylbenzoate decarboxylase: amad1_18045; flavin prenyltransferase: amad1_01035.
(4) 2-Polyprenylphenol => 2-Polyprenyl-6-hydroxyphenol. 2-Polyprenylphenol + NADPH + H+ + Oxygen <=> 2-Polyprenyl-6-hydroxyphenol + NADP+ + H2O (R08768, EC 1.14.13.240). Catalysed by 2-polyprenylphenol 6-hydroxylase: amad1_14880.
(5) 2-Polyprenyl-6-hydroxyphenol => 2-Polyprenyl-6-methoxyphenol. 2-Polyprenyl-6-hydroxyphenol + S-Adenosyl-L-methionine <=> 2-Polyprenyl-6-methoxyphenol + S-Adenosyl-L-homocysteine (R08769, EC 2.1.1.222). Catalysed by 2-polyprenyl-6-hydroxyphenyl methylase / 3-demethylubiquinone-9 3-methyltransferase: amad1_11150, amad1_18735.
(6) 2-Polyprenyl-6-methoxyphenol => 2-Methoxy-6-all-trans-polyprenyl-1,4-benzoquinol. 2-Polyprenyl-6-methoxyphenol + Oxygen <=> 2-Methoxy-6-all-trans-polyprenyl-1,4-benzoquinol + H2O (R12658, EC 1.14.13.-). Catalysed by 2-octaprenyl-6-methoxyphenol hydroxylase: amad1_14885.
(7) 2-Methoxy-6-all-trans-polyprenyl-1,4-benzoquinol => 5-Methoxy-2-methyl-3-(all-trans-polyprenyl)benzene-1,4-diol. S-Adenosyl-L-methionine + 2-Methoxy-6-all-trans-polyprenyl-1,4-benzoquinol <=> S-Adenosyl-L-homocysteine + 5-Methoxy-2-methyl-3-(all-trans-polyprenyl)benzene-1,4-diol (R09737, EC 2.1.1.201). Catalysed by demethylmenaquinone methyltransferase / 2-methoxy-6-polyprenyl-1,4-benzoquinol methylase: amad1_18125.
(8) 5-Methoxy-2-methyl-3-(all-trans-polyprenyl)benzene-1,4-diol => 3-Demethylubiquinol. 5-Methoxy-2-methyl-3-(all-trans-polyprenyl)benzene-1,4-diol + Reduced acceptor + Oxygen <=> 3-Demethylubiquinol + Acceptor + H2O (R12067, EC 1.14.99.60). Catalysed by 3-demethoxyubiquinol 3-hydroxylase: amad1_07610; 3-demethoxyubiquinol 3-hydroxylase: amad1_09385.
(9) 3-Demethylubiquinol => Ubiquinol. S-Adenosyl-L-methionine + 3-Demethylubiquinol <=> S-Adenosyl-L-homocysteine + Ubiquinol (R12657, EC 2.1.1.64). Catalysed by 2-polyprenyl-6-hydroxyphenyl methylase / 3-demethylubiquinone-9 3-methyltransferase: amad1_11150, amad1_18735.

## Reaction sequence 4 (genes listed for only part of it)
(1) GTP => Formamidopyrimidine nucleoside triphosphate. GTP + H2O <=> Formamidopyrimidine nucleoside triphosphate (R00428, EC 3.5.4.16). Catalysed by GTP cyclohydrolase IA: folE (amad1_18650).
(2) Formamidopyrimidine nucleoside triphosphate => 2,5-Diaminopyrimidine nucleoside triphosphate. Formamidopyrimidine nucleoside triphosphate + H2O <=> 2,5-Diaminopyrimidine nucleoside triphosphate + Formate (R05046, EC 3.5.4.16). Catalysed by GTP cyclohydrolase IA: folE.
(3) 2,5-Diaminopyrimidine nucleoside triphosphate <=> 2,5-Diamino-6-(5'-triphosphoryl-3',4'-trihydroxy-2'-oxopentyl)-amino-4-oxopyrimidine (R05048, EC 3.5.4.16). Catalysed by GTP cyclohydrolase IA: folE.
(4) 2,5-Diamino-6-(5'-triphosphoryl-3',4'-trihydroxy-2'-oxopentyl)-amino-4-oxopyrimidine => 7,8-Dihydroneopterin 3'-triphosphate. 7,8-Dihydroneopterin 3'-triphosphate + H2O <=> 2,5-Diamino-6-(5'-triphosphoryl-3',4'-trihydroxy-2'-oxopentyl)-amino-4-oxopyrimidine (R04639, EC 3.5.4.16). Catalysed by GTP cyclohydrolase IA: folE.
(5) 7,8-Dihydroneopterin 3'-triphosphate => Dihydroneopterin phosphate. 7,8-Dihydroneopterin 3'-triphosphate + H2O <=> Dihydroneopterin phosphate + Diphosphate (R04638, EC 3.6.1.67). Catalysed by dihydroneopterin triphosphate diphosphatase: amad1_06900.
(6) Dihydroneopterin phosphate => 7,8-Dihydroneopterin. Reaction R04621. No gene is listed for this step.
* Alternative to steps 5-6: 7,8-Dihydroneopterin 3'-triphosphate => 7,8-Dihydroneopterin. 7,8-Dihydroneopterin 3'-triphosphate + 3 H2O <=> 7,8-Dihydroneopterin + 3 Orthophosphate (R04620, EC 3.1.3.1). Catalysed by alkaline phosphatase: amad1_13945.
(7) 7,8-Dihydroneopterin => 6-(Hydroxymethyl)-7,8-dihydropterin. 7,8-Dihydroneopterin <=> Glycolaldehyde + 6-(Hydroxymethyl)-7,8-dihydropterin (R03504, EC 4.1.2.25). Catalysed by 7,8-dihydroneopterin aldolase/epimerase/oxygenase: amad1_03505.
(8) 6-(Hydroxymethyl)-7,8-dihydropterin => 6-Hydroxymethyl-7,8-dihydropterin diphosphate. ATP + 6-(Hydroxymethyl)-7,8-dihydropterin <=> AMP + 6-Hydroxymethyl-7,8-dihydropterin diphosphate (R03503, EC 2.7.6.3). Catalysed by 2-amino-4-hydroxy-6-hydroxymethyldihydropteridine diphosphokinase: amad1_03510, amad1_18405.
(9) From the product of step 7: 6-(Hydroxymethyl)-7,8-dihydropterin => Dihydropteroate. 6-(Hydroxymethyl)-7,8-dihydropterin + 4-Aminobenzoate <=> Dihydropteroate + H2O (R03066, EC 2.5.1.15). Catalysed by dihydropteroate synthase: amad1_09835.
(10) From the product of step 8: 6-Hydroxymethyl-7,8-dihydropterin diphosphate => Dihydropteroate. 6-Hydroxymethyl-7,8-dihydropterin diphosphate + 4-Aminobenzoate <=> Diphosphate + Dihydropteroate (R03067, EC 2.5.1.15). Catalysed by dihydropteroate synthase: amad1_09835.
(11) Dihydropteroate => Dihydrofolate. ATP + Dihydropteroate + L-Glutamate <=> ADP + Orthophosphate + Dihydrofolate (R02237, EC 6.3.2.12, 6.3.2.17). Catalysed by dihydrofolate synthase / folylpolyglutamate synthase: amad1_12650.
(12) Dihydrofolate <=> Tetrahydrofolate. Tetrahydrofolate + NAD+ <=> Dihydrofolate + NADH + H+ (R00936, EC 1.5.1.3). Catalysed by dihydrofolate reductase: amad1_02980. Alternatively: Tetrahydrofolate + NADP+ <=> Dihydrofolate + NADPH + H+ (R00939, EC 1.5.1.3). Catalysed by dihydrofolate reductase: amad1_02980.

## Reaction sequence 5
(1) L-Glutamyl-tRNA(Glu) => (S)-4-Amino-5-oxopentanoate. Reaction R04109 (amad1_02890, amad1_07730), as in step 2 of reaction sequence 1.
(2) (S)-4-Amino-5-oxopentanoate => 5-Aminolevulinate. Reaction R02272 (amad1_02180), as in step 3 of reaction sequence 1.
(3) 5-Aminolevulinate => Porphobilinogen. Reaction R00036 (amad1_02575), as in step 4 of reaction sequence 1.
(4) Porphobilinogen => Hydroxymethylbilane. Reaction R00084 (hemC), as in step 5 of reaction sequence 1.
(5) Hydroxymethylbilane => Uroporphyrinogen III. Reaction R03165 (amad1_00680), as in step 6 of reaction sequence 1.
(6) Uroporphyrinogen III => Precorrin 2. 2 S-Adenosyl-L-methionine + Uroporphyrinogen III <=> 2 S-Adenosyl-L-homocysteine + Precorrin 2 (R03194, EC 2.1.1.107). Catalysed by uroporphyrin-III C-methyltransferase / precorrin-2 dehydrogenase / sirohydrochlorin ferrochelatase: amad1_03150; uroporphyrin-III C-methyltransferase: amad1_03340; uroporphyrin-III C-methyltransferase: amad1_00675.
(7) Precorrin 2 => Sirohydrochlorin. Precorrin 2 + NAD+ <=> Sirohydrochlorin + NADH + H+ (R03947, EC 1.3.1.76). Catalysed by uroporphyrin-III C-methyltransferase / precorrin-2 dehydrogenase / sirohydrochlorin ferrochelatase: amad1_03150.
(8) Sirohydrochlorin => Siroheme. Siroheme + 2 H+ <=> Fe2+ + Sirohydrochlorin (R02864, EC 4.99.1.4). Catalysed by uroporphyrin-III C-methyltransferase / precorrin-2 dehydrogenase / sirohydrochlorin ferrochelatase: amad1_03150.

## Reaction sequence 6
(1) D-Erythrose 4-phosphate <=> 4-Phospho-D-erythronate. D-Erythrose 4-phosphate + NAD+ + H2O <=> 4-Phospho-D-erythronate + NADH + H+ (R01825, EC 1.2.1.72). Catalysed by D-erythrose 4-phosphate dehydrogenase: amad1_04070.
(2) 4-Phospho-D-erythronate <=> 2-Oxo-3-hydroxy-4-phosphobutanoate. 4-Phospho-D-erythronate + NAD+ <=> 2-Oxo-3-hydroxy-4-phosphobutanoate + NADH + H+ (R04210, EC 1.1.1.290). Catalysed by erythronate-4-phosphate dehydrogenase: amad1_12675.
(3) 2-Oxo-3-hydroxy-4-phosphobutanoate <=> O-Phospho-4-hydroxy-L-threonine. O-Phospho-4-hydroxy-L-threonine + 2-Oxoglutarate <=> 2-Oxo-3-hydroxy-4-phosphobutanoate + L-Glutamate (R05085, EC 2.6.1.52). Catalysed by phosphoserine aminotransferase: amad1_11140.
(4) O-Phospho-4-hydroxy-L-threonine => 2-Amino-3-oxo-4-phosphonooxybutyrate. O-Phospho-4-hydroxy-L-threonine + NAD+ <=> 2-Amino-3-oxo-4-phosphonooxybutyrate + NADH + H+ (R05681, EC 1.1.1.262). Catalysed by 4-hydroxythreonine-4-phosphate dehydrogenase: amad1_03690.
(5) 2-Amino-3-oxo-4-phosphonooxybutyrate => 3-Amino-2-oxopropyl phosphate. 2-Amino-3-oxo-4-phosphonooxybutyrate <=> 3-Amino-2-oxopropyl phosphate + CO2 (R07406, EC 1.1.1.262). Catalysed by 4-hydroxythreonine-4-phosphate dehydrogenase: amad1_03690.
(6) 3-Amino-2-oxopropyl phosphate => Pyridoxine phosphate. 3-Amino-2-oxopropyl phosphate + 1-Deoxy-D-xylulose 5-phosphate <=> Pyridoxine phosphate + Orthophosphate + 2 H2O (R05838, EC 2.6.99.2). Catalysed by pyridoxine 5-phosphate synthase: amad1_03735.
(7) Pyridoxine phosphate => Pyridoxal phosphate. Pyridoxine phosphate + Oxygen <=> Hydrogen peroxide + Pyridoxal phosphate (R00278, EC 1.4.3.5). Catalysed by pyridoxamine 5'-phosphate oxidase: amad1_09140, amad1_13410.

## Reaction sequence 7
(1) UMP <=> UDP. ATP + UMP <=> ADP + UDP (R00158, EC 2.7.4.22). Catalysed by uridylate kinase: pyrH (amad1_04840).
(2) UDP <=> UTP. ATP + UDP <=> ADP + UTP (R00156, EC 2.7.4.6). Catalysed by nucleoside-diphosphate kinase: amad1_13770.
(3) UTP => CTP. ATP + UTP + Ammonia <=> ADP + Orthophosphate + CTP (R00571, EC 6.3.4.2). Catalysed by CTP synthase: pyrG (amad1_04585). Alternatively: ATP + UTP + L-Glutamine + H2O <=> ADP + Orthophosphate + CTP + L-Glutamate (R00573, EC 6.3.4.2). Catalysed by CTP synthase: pyrG.
(4) CTP <=> CDP. ATP + CDP <=> ADP + CTP (R00570, EC 2.7.4.6). Catalysed by nucleoside-diphosphate kinase: amad1_13770.

## Reaction sequence 8
(1) L-Aspartate => Iminoaspartate. L-Aspartate + Oxygen <=> Iminoaspartate + Hydrogen peroxide (R00481, EC 1.4.3.16). Catalysed by L-aspartate oxidase: amad1_13455.
(2) Iminoaspartate => Quinolinate. Quinolinate + 2 H2O + Orthophosphate <=> Iminoaspartate + Glycerone phosphate (R04292, EC 2.5.1.72). Catalysed by quinolinate synthase: amad1_06965.
(3) Quinolinate => Nicotinate D-ribonucleotide. Nicotinate D-ribonucleotide + Diphosphate + CO2 <=> Quinolinate + 5-Phospho-alpha-D-ribose 1-diphosphate (R03348, EC 2.4.2.19). Catalysed by nicotinate-nucleotide pyrophosphorylase (carboxylating): amad1_15015.
(4) Nicotinate D-ribonucleotide => Deamino-NAD+. ATP + Nicotinate D-ribonucleotide <=> Diphosphate + Deamino-NAD+ (R03005, EC 2.7.7.18). Catalysed by nicotinate-nucleotide adenylyltransferase: amad1_09770.
(5) Deamino-NAD+ => NAD+. ATP + Deamino-NAD+ + Ammonia <=> AMP + Diphosphate + NAD+ (R00189, EC 6.3.1.5). Catalysed by NAD+ synthase: nadE (amad1_13490).

## Reaction sequence 9
(1) Pantothenate => D-4'-Phosphopantothenate. ATP + Pantothenate <=> ADP + D-4'-Phosphopantothenate (R03018, EC 2.7.1.33). Catalysed by type III pantothenate kinase: amad1_17570.
(2) D-4'-Phosphopantothenate => (R)-4'-Phosphopantothenoyl-L-cysteine. CTP + D-4'-Phosphopantothenate + L-Cysteine <=> CMP + Diphosphate + (R)-4'-Phosphopantothenoyl-L-cysteine (R04231, EC 6.3.2.5). Catalysed by phosphopantothenoylcysteine decarboxylase / phosphopantothenate---cysteine ligase: amad1_00230.
(3) (R)-4'-Phosphopantothenoyl-L-cysteine => Pantetheine 4'-phosphate. (R)-4'-Phosphopantothenoyl-L-cysteine <=> Pantetheine 4'-phosphate + CO2 (R03269, EC 4.1.1.36). Catalysed by phosphopantothenoylcysteine decarboxylase / phosphopantothenate---cysteine ligase: amad1_00230.
(4) Pantetheine 4'-phosphate => Dephospho-CoA. ATP + Pantetheine 4'-phosphate <=> Diphosphate + Dephospho-CoA (R03035, EC 2.7.7.3). Catalysed by pantetheine-phosphate adenylyltransferase: coaD (amad1_00280).
(5) Dephospho-CoA => CoA. ATP + Dephospho-CoA <=> ADP + CoA (R00130, EC 2.7.1.24). Catalysed by dephospho-CoA kinase: coaE (amad1_15035).

## Reaction sequence 10
(1) Pimeloyl-[acyl-carrier protein] => 8-Amino-7-oxononanoate. Pimeloyl-[acyl-carrier protein] + L-Alanine <=> 8-Amino-7-oxononanoate + Acyl-carrier protein + CO2 (R10124, EC 2.3.1.47). Catalysed by 8-amino-7-oxononanoate synthase: amad1_07175.
(2) New starting compound: Pimeloyl-CoA => 8-Amino-7-oxononanoate. Pimeloyl-CoA + L-Alanine <=> 8-Amino-7-oxononanoate + CoA + CO2 (R03210, EC 2.3.1.47). Catalysed by 8-amino-7-oxononanoate synthase: amad1_07175.
(3) 8-Amino-7-oxononanoate => 7,8-Diaminononanoate. S-Adenosyl-L-methionine + 8-Amino-7-oxononanoate <=> S-Adenosyl-4-methylthio-2-oxobutanoate + 7,8-Diaminononanoate (R03231, EC 2.6.1.62). Catalysed by adenosylmethionine---8-amino-7-oxononanoate aminotransferase: amad1_07165.
(4) 7,8-Diaminononanoate => Dethiobiotin. ATP + 7,8-Diaminononanoate + CO2 <=> ADP + Orthophosphate + Dethiobiotin (R03182, EC 6.3.3.3). Catalysed by dethiobiotin synthetase: amad1_07185.
(5) Dethiobiotin => Biotin. Dethiobiotin + Sulfur donor + 2 S-Adenosyl-L-methionine + 2 e- + 2 H+ <=> Biotin + 2 L-Methionine + 2 5'-Deoxyadenosine (R01078, EC 2.8.1.6). Catalysed by biotin synthase: amad1_07170.

## Reaction sequence 11
(1) IMP => N6-(1,2-Dicarboxyethyl)-AMP. GTP + IMP + L-Aspartate <=> GDP + Orthophosphate + N6-(1,2-Dicarboxyethyl)-AMP (R01135, EC 6.3.4.4). Catalysed by adenylosuccinate synthase: amad1_02670.
(2) N6-(1,2-Dicarboxyethyl)-AMP => AMP. N6-(1,2-Dicarboxyethyl)-AMP <=> Fumarate + AMP (R01083, EC 4.3.2.2). Catalysed by adenylosuccinate lyase: amad1_09625.
(3) AMP => ADP. ATP + AMP <=> 2 ADP (R00127, EC 2.7.4.3). Catalysed by adenylate kinase: amad1_13140.
(4) ADP => ATP. ATP + NDP <=> ADP + Nucleoside triphosphate (R00331, EC 2.7.4.6). Catalysed by nucleoside-diphosphate kinase: amad1_13770.

## Reaction sequence 12
(1) L-Glutamate => gamma-L-Glutamyl-L-cysteine. ATP + L-Glutamate + L-Cysteine <=> ADP + Orthophosphate + gamma-L-Glutamyl-L-cysteine (R00894, EC 6.3.2.2). Catalysed by glutamate---cysteine ligase: amad1_06355.
(2) gamma-L-Glutamyl-L-cysteine => Glutathione. ATP + gamma-L-Glutamyl-L-cysteine + Glycine <=> ADP + Orthophosphate + Glutathione (R00497, EC 6.3.2.3). Catalysed by glutathione synthase: amad1_15265.

## Reaction sequence 13 (genes listed for only part of it)
(1) Octanoyl-[acp] => [Lipoyl-carrier protein E2]-N6-octanoyl-L-lysine. Reaction R12427. No gene is listed for this step.

The pathway described above: Biosynthesis of cofactors - Alteromonas mediterranea DE1
KEGG pathway amaa01240
Class: Pathway map
